Threonine and Lysine Metabolism in Leuconostoc pseudomesenteroides PS12
Subsystem of EMBL GEMs Leuconostoc pseudomesenteroides PS12, a genome-scale metabolic model of Leuconostoc pseudomesenteroides PS12. It holds 13 reactions and 10 genes.
The model file names no subsystems; reactions are grouped by the subsystem or pathway that their identifiers have in BiGG, VMH, KEGG or MetaCyc, so a group may be only a fragment of its pathway.

reaction | equation | compartment | EC | gene rule | PMID
Aspartate kinase | L-Aspartate + ATP <=> 4-Phospho-L-aspartate + ADP | cytosol | 2.7.2.4 | WP_004913143.1 | -
Aspartate-semialdehyde dehydrogenase | L-Aspartate 4-semialdehyde + NADP+ + Phosphate <=> 4-Phospho-L-aspartate + H+ + NADPH | cytosol | 1.2.1.11 | WP_004910649.1 | -
L-allo-threonine dehydrogenase | L-Allo-threonine + NADP+ <=> L-2-Amino-3-oxobutanoate + H+ + NADPH | cytosol | 1.1.1.381 | WP_080539920.1 | -
Homoserine dehydrogenase (NADPH) | L-Homoserine + NADP+ <=> L-Aspartate 4-semialdehyde + H+ + NADPH | cytosol | 1.1.1.3 | WP_004913151.1 | -
Dihydrodipicolinate synthase | L-Aspartate 4-semialdehyde + Pyruvate => 2,3-Dihydrodipicolinate + H+ + 2 H2O | cytosol | - | WP_004915290.1 | -
Dihydrodipicolinate reductase (NADPH) | 2,3-Dihydrodipicolinate + H+ + NADPH => NADP+ + 2,3,4,5-Tetrahydrodipicolinate | cytosol | 1.3.1.26 | WP_004915289.1 | -
Tetrahydrodipicolinate succinylase | H2O + Succinyl-CoA + 2,3,4,5-Tetrahydrodipicolinate => CoA + N-Succinyl-2-L-amino-6-oxoheptanedioate | cytosol | 2.3.1.117 | - | -
Succinyldiaminopimelate transaminase | 2-Oxoglutarate + N-Succinyl-LL-2,6-diaminoheptanedioate <=> L-Glutamate + N-Succinyl-2-L-amino-6-oxoheptanedioate | cytosol | 2.6.1.17 | - | -
Homoserine kinase | ATP + L-Homoserine => ADP + H+ + O-Phospho-L-homoserine | cytosol | 2.7.1.39 | WP_004913148.1 | -
Threonine synthase | H2O + O-Phospho-L-homoserine => Phosphate + L-Threonine | cytosol | 4.2.3.1 | WP_004913154.1 | -
Succinyl-diaminopimelate desuccinylase | H2O + N-Succinyl-LL-2,6-diaminoheptanedioate => LL-2,6-Diaminoheptanedioate + Succinate | cytosol | 3.5.1.18 | WP_036067945.1 | -
Diaminopimelate epimerase | LL-2,6-Diaminoheptanedioate <=> Meso-2,6-Diaminoheptanedioate | cytosol | 5.1.1.7 | - | -
Diaminopimelate decarboxylase | Meso-2,6-Diaminoheptanedioate + H+ => CO2 + L-Lysine | cytosol | 4.1.1.20 | WP_036067901.1 | -

Genes: WP_004910649.1, WP_004913143.1, WP_080539920.1, WP_036067901.1, WP_004915289.1, WP_004915290.1, WP_004913151.1, WP_004913148.1, WP_036067945.1, WP_004913154.1